Cardiolipin Biosynthesis CL(10:0/a-13:0/22:0/i-22:0) (PW181018)

Organism: Homo sapiens
Category: Metabolic

Description
Cardiolipin (CL) is an important component of the inner mitochondrial membrane where it constitutes about 20% of the total lipid composition. It is essential for the optimal function of numerous enzymes that are involved in mitochondrial energy metabolism (Wikipedia). Cardiolipin biosynthesis occurs mainly in the mitochondria, but there also exists an alternative synthesis route for CDP-diacylglycerol that takes place in the endoplasmic reticulum. This second route may supplement this pathway. All membrane-localized enzymes are coloured dark green in the image. First, dihydroxyacetone phosphate (or glycerone phosphate) from glycolysis is used by the cytosolic enzyme glycerol-3-phosphate dehydrogenase [NAD(+)] to synthesize sn-glycerol 3-phosphate. Second, the mitochondrial outer membrane enzyme glycerol-3-phosphate acyltransferase esterifies an acyl-group to the sn-1 position of sn-glycerol 3-phosphate to form 1-acyl-sn-glycerol 3-phosphate (lysophosphatidic acid or LPA). Third, the enzyme 1-acyl-sn-glycerol-3-phosphate acyltransferase converts LPA into phosphatidic acid (PA or 1,2-diacyl-sn-glycerol 3-phosphate) by esterifying an acyl-group to the sn-2 position of the glycerol backbone. PA is then transferred to the inner mitochondrial membrane to continue cardiolipin synthesis. Fourth, magnesium-dependent phosphatidate cytidylyltransferase catalyzes the conversion of PA into CDP-diacylglycerol. Fifth, CDP-diacylglycerol--glycerol-3-phosphate 3-phosphatidyltransferase synthesizes phosphatidylglycerophosphate (PGP). Sixth, phosphatidylglycerophosphatase and protein-tyrosine phosphatase dephosphorylates PGP to form phosphatidylglycerol (PG). Last, cardiolipin synthase catalyzes the synthesis of cardiolipin by transferring a phosphatidyl group from a second CDP-diacylglycerol to PG. It requires a divalent metal cation cofactor.

References
PMID 16678169, PMID 21173190, PMID 22409430, PMID 16460752